A KEGG organism pathway
Organism: Rhodothermus marinus DSM 4252 (Prokaryotes > Bacteria > Rhodothermota > Rhodothermus)
Genes are placed on KEGG's reference pathway by orthology. The organism may not use every step.

## Reaction sequence 1
Step 1: Nitrate => Nitrite. Nitrite + H2O + 2 Oxidized ferredoxin <=> Nitrate + 2 Reduced ferredoxin (R00791, EC 1.7.7.2). Catalysed by ferredoxin-nitrate reductase: Rmar_2777. Alternatively: Nitrite + Acceptor + H2O <=> Nitrate + Reduced acceptor (R00798, EC 1.7.99.-). Catalysed by nitrate reductase (cytochrome): Rmar_0413.
Step 2: Nitrite => Ammonia. Ammonia + 2 H2O + 6 Oxidized ferredoxin <=> Nitrite + 6 Reduced ferredoxin + 6 H+ (R00790, EC 1.7.7.1). Catalysed by ferredoxin-nitrite reductase: Rmar_2774.

## Reaction sequence 2 (genes listed for only part of it)
Step 1: Nitrate => Nitrite. Reaction R00798 (Rmar_0413), as in step 1 of reaction sequence 1.
- Alternative to step 1: Nitrate => Nitrite. 2 Ferrocytochrome + Nitrate <=> 2 Ferricytochrome + Nitrite + H2O (R03071, EC 1.9.6.1). Catalysed by nitrate reductase (cytochrome): Rmar_0413.
Step 2: Nitrite => Nitric oxide. Nitric oxide + H2O + Ferricytochrome c <=> Nitrite + Ferrocytochrome c + H+ (R00783, EC 1.7.2.1). Catalysed by nitrite reductase (NO-forming): Rmar_1208; nitrite reductase (NO-forming) / hydroxylamine reductase: Rmar_0652. Alternatively: Nitric oxide + H2O + Oxidized azurin <=> Nitrite + Reduced azurin + H+ (R00785, EC 1.7.2.1). Catalysed by nitrite reductase (NO-forming): Rmar_1208; nitrite reductase (NO-forming) / hydroxylamine reductase: Rmar_0652.
Step 3: Nitric oxide => Nitrous oxide. Reaction R00294. No gene is listed for this step.
Step 4: Nitrous oxide => Nitrogen. Nitrogen + 2 Ferricytochrome c + H2O <=> Nitrous oxide + 2 Ferrocytochrome c + 2 H+ (R02804, EC 1.7.2.4). Catalysed by nitrous-oxide reductase: Rmar_2012.

## Further reactions
- Nitrite => Ammonia. Ammonia + 2 H2O + 6 Ferricytochrome c <=> Nitrite + 6 Ferrocytochrome c + 6 H+ (R05712, EC 1.7.2.2). Catalysed by cytochrome c nitrite reductase small subunit: Rmar_0414.

Name of this pathway: Nitrogen cycle - Rhodothermus marinus DSM 4252
KEGG pathway rmr01310
Class: Pathway map

## Modules complete in this genome
- Assimilatory nitrate reduction, nitrate => ammonia (M00531)
